Shewanella_halifaxensis_HAW-EB4_SEED_model (yw595/SEED): Heme and Siroheme Biosynthesis
Organism: Shewanella halifaxensis
13 reactions and 12 genes.

- 2 H+ + Siroheme <-> Sirohydrochlorin + Fe2+ in the cytosol. S-Adenosyl-L-methionine:uroporphyrin-III C-methyltransferase (EC 4.99.1.4), encoded by peg.1644.
- NAD + Precorrin 2 <-> NADH + H+ + Sirohydrochlorin in the cytosol. S-Adenosyl-L-methionine:uroporphyrin-III C-methyltransferase (EC 1.3.1.76), encoded by (peg.1644) or (peg.3705).
- Protoporphyrin + Fe2+ <-> Heme + 2 H+ in the cytosol. Protoporphyrin ferro-lyase (EC 4.99.1.1), encoded by (peg.1242) or (peg.1683).
- NADPH + H+ + L-Glutamyl-tRNA-Glu <-> NADP + L-Glutamate1-semialdehyde + tRNA-Glu in the cytosol. L-glutamate-semialdehyde: NADP+ (EC 1.2.1.70), encoded by peg.3370.
- 5-Aminolevulinate <-> L-Glutamate1-semialdehyde in the cytosol. (S)-4-Amino-5-oxopentanoate 4,5-aminomutase (EC 5.4.3.8), encoded by peg.1080.
- 2 5-Aminolevulinate -> 2 H2O + H+ + Porphobilinogen in the cytosol. 5-Aminolevulinate hydro-lyase(adding 5-aminolevulinate and (EC 4.2.1.24), encoded by peg.4075.
- H2O + 4 Porphobilinogen -> 4 NH3 + Hydroxymethylbilane in the cytosol. Porphobilinogen ammonia-lyase (polymerizing) (EC 4.3.1.8), encoded by peg.4107.
- Hydroxymethylbilane <-> H2O + UroporphyrinogenIII in the cytosol. Hydroxymethylbilane hydro-lyase(cyclizing) (EC 4.2.1.75), encoded by peg.4108.
- 4 H+ + UroporphyrinogenIII <-> 4 CO2 + CoproporphyrinogenIII in the cytosol. Uroporphyrinogen-III carboxy-lyase (EC 4.1.1.37), encoded by peg.510.
- O2 + 2 H+ + CoproporphyrinogenIII <-> 2 H2O + 2 CO2 + ProtoporphyrinogenIX in the cytosol. Coproporphyrinogen:oxygen oxidoreductase(decarboxylating) (EC 1.3.3.3), encoded by peg.35.
- 2 S-Adenosyl-L-methionine + CoproporphyrinogenIII <-> 2 CO2 + 2 L-Methionine + ProtoporphyrinogenIX + 2 5'-Deoxyadenosine in the cytosol. coproporphyrinogen-III:S-adenosyl-L-methionine (EC 1.3.99.22), encoded by peg.4420.
- 2 S-Adenosyl-L-methionine + UroporphyrinogenIII <-> 2 S-Adenosyl-homocysteine + 2 H+ + Precorrin 2 in the cytosol. S-Adenosyl-L-methionine:uroporphyrin-III C-methyltransferase (EC 2.1.1.107), encoded by peg.3705.
- 4 H+ + UroporphyrinogenI <-> 4 CO2 + CoproporphyrinogenI in the cytosol. Uroporphyrinogen I carboxy-lyase (EC 4.1.1.37), encoded by peg.510.

Genes: peg.1644, peg.510, peg.4107, peg.3370, peg.1242, peg.1683, peg.4075, peg.4108, peg.35, peg.3705, peg.4420, peg.1080